A KEGG organism pathway
Organism: Nocardia sp. CS682 (Prokaryotes > Bacteria > Actinomycetota > Nocardia) (part 1 of 3)
Genes are placed on KEGG's reference pathway by orthology. The organism may not use every step.

[Reaction sequence 1]
1) L-Glutamate <=> L-Glutamyl-tRNA(Glu). tRNA(Glu) + L-Glutamate + ATP <=> L-Glutamyl-tRNA(Glu) + Diphosphate + AMP (R05578, EC 6.1.1.17). Catalysed by glutamyl-tRNA synthetase: DMB37_10610, DMB37_22245.
2) L-Glutamyl-tRNA(Glu) <=> (S)-4-Amino-5-oxopentanoate. L-Glutamyl-tRNA(Glu) + NADPH + H+ <=> (S)-4-Amino-5-oxopentanoate + tRNA(Glu) + NADP+ (R04109, EC 1.2.1.70). Catalysed by glutamyl-tRNA reductase: DMB37_17630.
3) (S)-4-Amino-5-oxopentanoate <=> 5-Aminolevulinate. 5-Aminolevulinate <=> (S)-4-Amino-5-oxopentanoate (R02272, EC 5.4.3.8). Catalysed by glutamate-1-semialdehyde 2,1-aminomutase: hemL (DMB37_17550), DMB37_39345.
4) 5-Aminolevulinate <=> Porphobilinogen. 2 5-Aminolevulinate <=> Porphobilinogen + 2 H2O (R00036, EC 4.2.1.24). Catalysed by porphobilinogen synthase: DMB37_17585.
5) Porphobilinogen <=> Hydroxymethylbilane. 4 Porphobilinogen + H2O <=> Hydroxymethylbilane + 4 Ammonia (R00084, EC 2.5.1.61). Catalysed by hydroxymethylbilane synthase: DMB37_17625, hemC (DMB37_39275).
6) Hydroxymethylbilane <=> Uroporphyrinogen III. Hydroxymethylbilane <=> Uroporphyrinogen III + H2O (R03165, EC 4.2.1.75). Catalysed by uroporphyrinogen-III synthase: DMB37_13490; uroporphyrinogen III methyltransferase / synthase: DMB37_17620.
7) Uroporphyrinogen III <=> Coproporphyrinogen III. Uroporphyrinogen III <=> Coproporphyrinogen III + 4 CO2 (R03197, EC 4.1.1.37). Catalysed by uroporphyrinogen decarboxylase: DMB37_08205.
8) Coproporphyrinogen III <=> Protoporphyrinogen IX. Coproporphyrinogen III + 2 S-Adenosyl-L-methionine <=> Protoporphyrinogen IX + 2 CO2 + 2 L-Methionine + 2 5'-Deoxyadenosine (R06895, EC 1.3.98.3). Catalysed by oxygen-independent coproporphyrinogen III oxidase: DMB37_36585.
9) Protoporphyrinogen IX <=> Protoporphyrin. Protoporphyrinogen IX + 3 Oxygen <=> Protoporphyrin + 3 Hydrogen peroxide (R03222, EC 1.3.3.4). Catalysed by protoporphyrinogen/coproporphyrinogen III oxidase: DMB37_02535, DMB37_08195. Alternatively: Protoporphyrinogen IX + 3 Quinone <=> Protoporphyrin + 3 Hydroquinone (R09489, EC 1.3.5.3). Catalysed by menaquinone-dependent protoporphyrinogen oxidase: DMB37_39855, DMB37_40005.
10) Protoporphyrin <=> Heme. Protoporphyrin + Fe2+ <=> Heme + 2 H+ (R00310, EC 4.98.1.1). Catalysed by protoporphyrin/coproporphyrin ferrochelatase: DMB37_06520.

[Reaction sequence 2]
1) Pyruvate <=> (S)-2-Acetolactate. (S)-2-Acetolactate + CO2 <=> 2 Pyruvate (R00226, EC 2.2.1.6). Catalysed by acetolactate synthase I/II/III large subunit: DMB37_10785, DMB37_20000, DMB37_34610; acetolactate synthase I/III small subunit: DMB37_10780.
2) (S)-2-Acetolactate <=> 3-Hydroxy-3-methyl-2-oxobutanoic acid (R05071, EC 1.1.1.86). Catalysed by ketol-acid reductoisomerase: DMB37_10775.
3) 3-Hydroxy-3-methyl-2-oxobutanoic acid <=> (R)-2,3-Dihydroxy-3-methylbutanoate. (R)-2,3-Dihydroxy-3-methylbutanoate + NADP+ <=> 3-Hydroxy-3-methyl-2-oxobutanoic acid + NADPH + H+ (R04440, EC 1.1.1.86). Catalysed by ketol-acid reductoisomerase: DMB37_10775.
* Alternative to steps 2-3: (S)-2-Acetolactate => (R)-2,3-Dihydroxy-3-methylbutanoate. (R)-2,3-Dihydroxy-3-methylbutanoate + NADP+ <=> (S)-2-Acetolactate + NADPH + H+ (R04439, EC 1.1.1.86). Catalysed by ketol-acid reductoisomerase: DMB37_10775.
4) (R)-2,3-Dihydroxy-3-methylbutanoate <=> 3-Methyl-2-oxobutanoic acid. (R)-2,3-Dihydroxy-3-methylbutanoate <=> 3-Methyl-2-oxobutanoic acid + H2O (R04441, EC 4.2.1.9). Catalysed by dihydroxy-acid dehydratase: DMB37_10795, ilvD (DMB37_34700).
5) 3-Methyl-2-oxobutanoic acid <=> L-Valine. L-Valine + 2-Oxoglutarate <=> 3-Methyl-2-oxobutanoic acid + L-Glutamate (R01214, EC 2.6.1.42). Catalysed by branched-chain amino acid aminotransferase: DMB37_31910.
6) New starting compound: 2-Oxobutanoate <=> (S)-2-Aceto-2-hydroxybutanoate. Pyruvate + 2-Oxobutanoate <=> (S)-2-Aceto-2-hydroxybutanoate + CO2 (R08648, EC 2.2.1.6). Catalysed by acetolactate synthase I/II/III large subunit: DMB37_10785, DMB37_20000, DMB37_34610; acetolactate synthase I/III small subunit: DMB37_10780.
7) (S)-2-Aceto-2-hydroxybutanoate <=> (R)-3-Hydroxy-3-methyl-2-oxopentanoate (R05069, EC 1.1.1.86). Catalysed by ketol-acid reductoisomerase: DMB37_10775.
8) (R)-3-Hydroxy-3-methyl-2-oxopentanoate <=> (R)-2,3-Dihydroxy-3-methylpentanoate. (R)-2,3-Dihydroxy-3-methylpentanoate + NADP+ <=> (R)-3-Hydroxy-3-methyl-2-oxopentanoate + NADPH + H+ (R05068, EC 1.1.1.86). Catalysed by ketol-acid reductoisomerase: DMB37_10775.
9) (R)-2,3-Dihydroxy-3-methylpentanoate <=> (S)-3-Methyl-2-oxopentanoic acid. (R)-2,3-Dihydroxy-3-methylpentanoate <=> (S)-3-Methyl-2-oxopentanoic acid + H2O (R05070, EC 4.2.1.9). Catalysed by dihydroxy-acid dehydratase: DMB37_10795, ilvD.
10) (S)-3-Methyl-2-oxopentanoic acid <=> L-Isoleucine. L-Isoleucine + 2-Oxoglutarate <=> (S)-3-Methyl-2-oxopentanoic acid + L-Glutamate (R02199, EC 2.6.1.42). Catalysed by branched-chain amino acid aminotransferase: DMB37_31910.

[Reaction sequence 3]
1) 5-Phospho-alpha-D-ribose 1-diphosphate <=> 1-(5-Phospho-D-ribosyl)-ATP. 1-(5-Phospho-D-ribosyl)-ATP + Diphosphate <=> ATP + 5-Phospho-alpha-D-ribose 1-diphosphate (R01071, EC 2.4.2.17). Catalysed by ATP phosphoribosyltransferase: DMB37_05930.
2) 1-(5-Phospho-D-ribosyl)-ATP <=> Phosphoribosyl-AMP. 1-(5-Phospho-D-ribosyl)-ATP + H2O <=> Phosphoribosyl-AMP + Diphosphate (R04035, EC 3.6.1.31). Catalysed by phosphoribosyl-ATP pyrophosphohydrolase: DMB37_05935.
3) Phosphoribosyl-AMP <=> 5-(5-Phospho-D-ribosylaminoformimino)-1-(5-phosphoribosyl)-imidazole-4-carboxamide. Phosphoribosyl-AMP + H2O <=> 5-(5-Phospho-D-ribosylaminoformimino)-1-(5-phosphoribosyl)-imidazole-4-carboxamide (R04037, EC 3.5.4.19). Catalysed by phosphoribosyl-AMP cyclohydrolase: DMB37_32850.
4) 5-(5-Phospho-D-ribosylaminoformimino)-1-(5-phosphoribosyl)-imidazole-4-carboxamide <=> N-(5'-Phospho-D-1'-ribulosylformimino)-5-amino-1-(5''-phospho-D-ribosyl)-4-imidazolecarboxamide (R04640, EC 5.3.1.16). Catalysed by phosphoribosyl isomerase A: DMB37_32825.
5) N-(5'-Phospho-D-1'-ribulosylformimino)-5-amino-1-(5''-phospho-D-ribosyl)-4-imidazolecarboxamide <=> D-erythro-1-(Imidazol-4-yl)glycerol 3-phosphate. N-(5'-Phospho-D-1'-ribulosylformimino)-5-amino-1-(5''-phospho-D-ribosyl)-4-imidazolecarboxamide + L-Glutamine <=> D-erythro-1-(Imidazol-4-yl)glycerol 3-phosphate + 1-(5'-Phosphoribosyl)-5-amino-4-imidazolecarboxamide + L-Glutamate (R04558, EC 4.3.2.10). Catalysed by imidazole glycerol-phosphate synthase subunit HisF: DMB37_32835; imidazole glycerol-phosphate synthase subunit HisH: DMB37_32805.
6) D-erythro-1-(Imidazol-4-yl)glycerol 3-phosphate <=> 3-(Imidazol-4-yl)-2-oxopropyl phosphate. D-erythro-1-(Imidazol-4-yl)glycerol 3-phosphate <=> 3-(Imidazol-4-yl)-2-oxopropyl phosphate + H2O (R03457, EC 4.2.1.19). Catalysed by imidazoleglycerol-phosphate dehydratase: DMB37_32800.
7) 3-(Imidazol-4-yl)-2-oxopropyl phosphate <=> L-Histidinol phosphate. L-Histidinol phosphate + 2-Oxoglutarate <=> 3-(Imidazol-4-yl)-2-oxopropyl phosphate + L-Glutamate (R03243, EC 2.6.1.9). Catalysed by histidinol-phosphate aminotransferase: DMB37_20015, hisC (DMB37_22025), DMB37_31560, DMB37_32795.
8) L-Histidinol phosphate <=> L-Histidinol. L-Histidinol phosphate + H2O <=> L-Histidinol + Orthophosphate (R03013, EC 3.1.3.15). Catalysed by histidinol-phosphatase: hisN (DMB37_12900).
9) L-Histidinol <=> L-Histidinal. L-Histidinol + NAD+ <=> L-Histidinal + NADH + H+ (R03012, EC 1.1.1.23). Catalysed by histidinol dehydrogenase: hisD (DMB37_32790).
10) L-Histidinal <=> L-Histidine. L-Histidinal + H2O + NAD+ <=> L-Histidine + NADH + H+ (R01163, EC 1.1.1.23). Catalysed by histidinol dehydrogenase: hisD.

[Reaction sequence 4]
1) D-Glyceraldehyde 3-phosphate + Pyruvate <=> 1-Deoxy-D-xylulose 5-phosphate. Pyruvate + D-Glyceraldehyde 3-phosphate <=> 1-Deoxy-D-xylulose 5-phosphate + CO2 (R05636, EC 2.2.1.7). Catalysed by 1-deoxy-D-xylulose-5-phosphate synthase: dxs (DMB37_08230).
2) 1-Deoxy-D-xylulose 5-phosphate <=> 2-C-Methyl-D-erythritol 4-phosphate. 2-C-Methyl-D-erythritol 4-phosphate + NADP+ <=> 1-Deoxy-D-xylulose 5-phosphate + NADPH + H+ (R05688, EC 1.1.1.267). Catalysed by 1-deoxy-D-xylulose-5-phosphate reductoisomerase: DMB37_09675.
3) 2-C-Methyl-D-erythritol 4-phosphate <=> 4-(Cytidine 5'-diphospho)-2-C-methyl-D-erythritol. 2-C-Methyl-D-erythritol 4-phosphate + CTP <=> 4-(Cytidine 5'-diphospho)-2-C-methyl-D-erythritol + Diphosphate (R05633, EC 2.7.7.60). Catalysed by 2-C-methyl-D-erythritol 4-phosphate cytidylyltransferase: DMB37_23405.
4) 4-(Cytidine 5'-diphospho)-2-C-methyl-D-erythritol <=> 2-Phospho-4-(cytidine 5'-diphospho)-2-C-methyl-D-erythritol. 4-(Cytidine 5'-diphospho)-2-C-methyl-D-erythritol + ATP <=> 2-Phospho-4-(cytidine 5'-diphospho)-2-C-methyl-D-erythritol + ADP (R05634, EC 2.7.1.148). Catalysed by 4-diphosphocytidyl-2-C-methyl-D-erythritol kinase: DMB37_16015.
5) 2-Phospho-4-(cytidine 5'-diphospho)-2-C-methyl-D-erythritol <=> 2-C-Methyl-D-erythritol 2,4-cyclodiphosphate. 2-Phospho-4-(cytidine 5'-diphospho)-2-C-methyl-D-erythritol <=> 2-C-Methyl-D-erythritol 2,4-cyclodiphosphate + CMP (R05637, EC 4.6.1.12). Catalysed by 2-C-methyl-D-erythritol 2,4-cyclodiphosphate synthase: DMB37_23410.
6) 2-C-Methyl-D-erythritol 2,4-cyclodiphosphate <=> 1-Hydroxy-2-methyl-2-butenyl 4-diphosphate. 2-C-Methyl-D-erythritol 2,4-cyclodiphosphate + 2 Reduced ferredoxin <=> 1-Hydroxy-2-methyl-2-butenyl 4-diphosphate + H2O + 2 Oxidized ferredoxin (R08689, EC 1.17.7.1). Catalysed by (E)-4-hydroxy-3-methylbut-2-enyl-diphosphate synthase: DMB37_09665, DMB37_34640. Alternatively: 1-Hydroxy-2-methyl-2-butenyl 4-diphosphate + H2O + Oxidized flavodoxin <=> 2-C-Methyl-D-erythritol 2,4-cyclodiphosphate + Reduced flavodoxin (R10859, EC 1.17.7.3). Catalysed by (E)-4-hydroxy-3-methylbut-2-enyl-diphosphate synthase: DMB37_09665, DMB37_34640.
7) 1-Hydroxy-2-methyl-2-butenyl 4-diphosphate <=> Isopentenyl diphosphate. 1-Hydroxy-2-methyl-2-butenyl 4-diphosphate + 2 Reduced ferredoxin + 2 H+ <=> Isopentenyl diphosphate + 2 Oxidized ferredoxin + H2O (R05884, EC 1.17.7.4). Catalysed by 4-hydroxy-3-methylbut-2-en-1-yl diphosphate reductase: DMB37_14855, ispH (DMB37_34645).
8) Isopentenyl diphosphate <=> Dimethylallyl diphosphate (R01123, EC 5.3.3.2). Catalysed by isopentenyl-diphosphate Delta-isomerase: DMB37_04640, DMB37_33730.

[Reaction sequence 5]
1) L-Glutamyl-tRNA(Glu) <=> (S)-4-Amino-5-oxopentanoate. Reaction R04109 (DMB37_17630), as in step 2 of reaction sequence 1.
2) (S)-4-Amino-5-oxopentanoate <=> 5-Aminolevulinate. Reaction R02272 (hemL, DMB37_39345), as in step 3 of reaction sequence 1.
3) 5-Aminolevulinate <=> Porphobilinogen. Reaction R00036 (DMB37_17585), as in step 4 of reaction sequence 1.
4) Porphobilinogen <=> Hydroxymethylbilane. Reaction R00084 (DMB37_17625, hemC), as in step 5 of reaction sequence 1.
5) Hydroxymethylbilane <=> Uroporphyrinogen III. Reaction R03165 (DMB37_13490, DMB37_17620), as in step 6 of reaction sequence 1.
6) Uroporphyrinogen III <=> Precorrin 2. 2 S-Adenosyl-L-methionine + Uroporphyrinogen III <=> 2 S-Adenosyl-L-homocysteine + Precorrin 2 (R03194, EC 2.1.1.107). Catalysed by uroporphyrin-III C-methyltransferase / precorrin-2 dehydrogenase / sirohydrochlorin ferrochelatase: cobA (DMB37_09370); uroporphyrinogen III methyltransferase / synthase: DMB37_17620.
7) Precorrin 2 <=> Sirohydrochlorin. Precorrin 2 + NAD+ <=> Sirohydrochlorin + NADH + H+ (R03947, EC 1.3.1.76). Catalysed by uroporphyrin-III C-methyltransferase / precorrin-2 dehydrogenase / sirohydrochlorin ferrochelatase: cobA.
8) Sirohydrochlorin <=> Siroheme. Siroheme + 2 H+ <=> Fe2+ + Sirohydrochlorin (R02864, EC 4.99.1.4). Catalysed by uroporphyrin-III C-methyltransferase / precorrin-2 dehydrogenase / sirohydrochlorin ferrochelatase: cobA.

[Reaction sequence 6]
1) Acetyl-CoA <=> Acetoacetyl-CoA. 2 Acetyl-CoA <=> CoA + Acetoacetyl-CoA (R00238, EC 2.3.1.16, 2.3.1.9). Catalysed by acetyl-CoA C-acetyltransferase: DMB37_15160, DMB37_19375, DMB37_19635, DMB37_20630, DMB37_22460, DMB37_23700, DMB37_23765, DMB37_23785, DMB37_27275, DMB37_34355, DMB37_34365, DMB37_34680; acetyl-CoA acyltransferase: DMB37_23700, DMB37_23765, DMB37_11495, DMB37_13720, DMB37_20165, DMB37_24360, DMB37_26235.
2) Acetoacetyl-CoA + Acetyl-CoA <=> (S)-3-Hydroxy-3-methylglutaryl-CoA. (S)-3-Hydroxy-3-methylglutaryl-CoA + CoA <=> Acetyl-CoA + H2O + Acetoacetyl-CoA (R01978, EC 2.3.3.10). Catalysed by hydroxymethylglutaryl-CoA synthase: DMB37_04635.
3) (S)-3-Hydroxy-3-methylglutaryl-CoA <=> (R)-Mevalonate. (R)-Mevalonate + CoA + 2 NADP+ <=> (S)-3-Hydroxy-3-methylglutaryl-CoA + 2 NADPH + 2 H+ (R02082, EC 1.1.1.34). Catalysed by hydroxymethylglutaryl-CoA reductase (NADPH): DMB37_04630.
4) (R)-Mevalonate <=> (R)-5-Phosphomevalonate. ATP + (R)-Mevalonate <=> ADP + (R)-5-Phosphomevalonate (R02245, EC 2.7.1.36). Catalysed by mevalonate kinase: mvk (DMB37_04615).
5) (R)-5-Phosphomevalonate <=> (R)-5-Diphosphomevalonate. ATP + (R)-5-Phosphomevalonate <=> ADP + (R)-5-Diphosphomevalonate (R03245, EC 2.7.4.2). Catalysed by phosphomevalonate kinase: DMB37_04625.
6) (R)-5-Diphosphomevalonate <=> Isopentenyl diphosphate. ATP + (R)-5-Diphosphomevalonate <=> ADP + Orthophosphate + Isopentenyl diphosphate + CO2 (R01121, EC 4.1.1.33). Catalysed by diphosphomevalonate decarboxylase: mvaD (DMB37_04620).
7) Isopentenyl diphosphate <=> Dimethylallyl diphosphate. Reaction R01123 (DMB37_04640, DMB37_33730), as in step 8 of reaction sequence 4.

[Reaction sequence 7]
1) Acetyl-CoA + Oxaloacetate <=> Citrate. Citrate + CoA <=> Acetyl-CoA + H2O + Oxaloacetate (R00351, EC 2.3.3.1, 2.3.3.5). Catalysed by citrate synthase: DMB37_24670, DMB37_24685; 2-methylcitrate synthase: DMB37_10445.
2) Citrate <=> cis-Aconitate. Citrate <=> cis-Aconitate + H2O (R01325, EC 4.2.1.3). Catalysed by aconitate hydratase A / 2-methylisocitrate dehydratase: acnA (DMB37_06560).
3) cis-Aconitate <=> Isocitrate. Isocitrate <=> cis-Aconitate + H2O (R01900, EC 4.2.1.3). Catalysed by aconitate hydratase A / 2-methylisocitrate dehydratase: acnA.
4) Isocitrate <=> Glyoxylate. Isocitrate <=> Succinate + Glyoxylate (R00479, EC 4.1.3.1). Catalysed by isocitrate/methylisocitrate lyase: DMB37_17990.
5) Acetyl-CoA + Glyoxylate <=> (S)-Malate. (S)-Malate + CoA <=> Acetyl-CoA + H2O + Glyoxylate (R00472, EC 2.3.3.9). Catalysed by malate synthase: DMB37_39595.
6) (S)-Malate <=> Oxaloacetate. (S)-Malate + NAD+ <=> Oxaloacetate + NADH + H+ (R00342, EC 1.1.1.37). Catalysed by malate dehydrogenase: DMB37_07595.

[Reaction sequence 8]
1) L-Aspartate <=> 4-Phospho-L-aspartate. ATP + L-Aspartate <=> ADP + 4-Phospho-L-aspartate (R00480, EC 2.7.2.4). Catalysed by aspartate kinase: DMB37_22690.
2) 4-Phospho-L-aspartate <=> L-Aspartate 4-semialdehyde. L-Aspartate 4-semialdehyde + Orthophosphate + NADP+ <=> 4-Phospho-L-aspartate + NADPH + H+ (R02291, EC 1.2.1.11). Catalysed by aspartate-semialdehyde dehydrogenase: DMB37_22695.
3) L-Aspartate 4-semialdehyde <=> L-Homoserine. L-Homoserine + NAD+ <=> L-Aspartate 4-semialdehyde + NADH + H+ (R01773, EC 1.1.1.3). Catalysed by homoserine dehydrogenase: DMB37_27100. Alternatively: L-Homoserine + NADP+ <=> L-Aspartate 4-semialdehyde + NADPH + H+ (R01775, EC 1.1.1.3). Catalysed by homoserine dehydrogenase: DMB37_27100.
4) L-Homoserine <=> O-Phospho-L-homoserine. ATP + L-Homoserine <=> ADP + O-Phospho-L-homoserine (R01771, EC 2.7.1.39). Catalysed by homoserine kinase: DMB37_27110.
5) O-Phospho-L-homoserine <=> L-Threonine. O-Phospho-L-homoserine + H2O <=> L-Threonine + Orthophosphate (R01466, EC 4.2.3.1). Catalysed by threonine synthase: DMB37_00585, DMB37_27105.

[Reaction sequence 9 (genes listed for only part of it)]
1) Geranylgeranyl diphosphate <=> Prephytoene diphosphate. 2 Geranylgeranyl diphosphate <=> Diphosphate + Prephytoene diphosphate (R02065, EC 2.5.1.32). Catalysed by 15-cis-phytoene synthase: DMB37_32115, DMB37_36260.
2) Prephytoene diphosphate <=> 15-cis-Phytoene. Prephytoene diphosphate <=> Diphosphate + 15-cis-Phytoene (R04218, EC 2.5.1.32). Catalysed by 15-cis-phytoene synthase: DMB37_32115, DMB37_36260.
3) 15-cis-Phytoene <=> 15,9'-dicis-Phytofluene. Reaction R09653. No gene is listed for this step.
4) 15,9'-dicis-Phytofluene <=> 9,15,9'-tricis-zeta-Carotene. Reaction R09654. No gene is listed for this step.
5) 9,15,9'-tricis-zeta-Carotene <=> 9,9'-dicis-zeta-Carotene. Reaction R09655. No gene is listed for this step.
6) 9,9'-dicis-zeta-Carotene <=> 7,9,9'-tricis-Neurosporene. Reaction R09656. No gene is listed for this step.
7) 7,9,9'-tricis-Neurosporene <=> 7,9,7',9'-tetracis-Lycopene. Reaction R09658. No gene is listed for this step.
8) 7,9,7',9'-tetracis-Lycopene <=> Lycopene. Reaction R07512. No gene is listed for this step.
9) From the product of step 2: 15-cis-Phytoene <=> all-trans-Phytofluene. 15-cis-Phytoene + Acceptor <=> all-trans-Phytofluene + Reduced acceptor (R09692, EC 1.3.99.28, 1.3.99.29, 1.3.99.31). Catalysed by phytoene desaturase: DMB37_32125, DMB37_36255.
10) all-trans-Phytofluene <=> all-trans-zeta-Carotene. all-trans-Phytofluene + Acceptor <=> all-trans-zeta-Carotene + Reduced acceptor (R04787, EC 1.3.99.28, 1.3.99.29, 1.3.99.31). Catalysed by phytoene desaturase: DMB37_32125, DMB37_36255.
11) all-trans-zeta-Carotene <=> all-trans-Neurosporene. all-trans-zeta-Carotene + Reduced acceptor + Oxygen <=> all-trans-Neurosporene + 2 H2O + Acceptor (R04798, EC 1.3.99.26, 1.3.99.28, 1.3.99.31). Catalysed by phytoene desaturase: DMB37_32125, DMB37_36255.
12) all-trans-Neurosporene <=> Lycopene. all-trans-Neurosporene + Reduced acceptor + Oxygen <=> Lycopene + Acceptor + 2 H2O (R04800, EC 1.3.99.26, 1.3.99.31). Catalysed by phytoene desaturase: DMB37_32125, DMB37_36255.

[Reaction sequence 10]
1) Ammonia <=> L-Glutamine. ATP + L-Glutamate + Ammonia <=> ADP + Orthophosphate + L-Glutamine (R00253, EC 6.3.1.2). Catalysed by glutamine synthetase: DMB37_03290, glnA (DMB37_05740), DMB37_11450, DMB37_30015, DMB37_31715, glnA (DMB37_31805).
2) L-Glutamine <=> Carbamoyl phosphate. 2 ATP + L-Glutamine + HCO3- + H2O <=> 2 ADP + Orthophosphate + L-Glutamate + Carbamoyl phosphate (R00575, EC 6.3.5.5). Catalysed by carbamoyl-phosphate synthase large subunit: carB (DMB37_07270); carbamoyl-phosphate synthase small subunit: DMB37_07275.
3) Carbamoyl phosphate <=> L-Citrulline. Carbamoyl phosphate + L-Ornithine <=> Orthophosphate + L-Citrulline (R01398, EC 2.1.3.3). Catalysed by ornithine carbamoyltransferase: argF (DMB37_33645).
4) L-Citrulline <=> N-(L-Arginino)succinate. ATP + L-Citrulline + L-Aspartate <=> AMP + Diphosphate + N-(L-Arginino)succinate (R01954, EC 6.3.4.5). Catalysed by argininosuccinate synthase: DMB37_33655.
5) N-(L-Arginino)succinate <=> L-Arginine. N-(L-Arginino)succinate <=> Fumarate + L-Arginine (R01086, EC 4.3.2.1). Catalysed by argininosuccinate lyase: argH (DMB37_33660).
6) L-Arginine <=> CO2 + Ammonia. L-Arginine + 2 H2O <=> L-Ornithine + CO2 + 2 Ammonia (R13308, EC 3.5.3.27). Catalysed by arginine dihydrolase: DMB37_05565.

[Reaction sequence 11]
1) L-Valine <=> 3-Methyl-2-oxobutanoic acid. Reaction R01214 (DMB37_31910), as in step 5 of reaction sequence 2.
2) 3-Methyl-2-oxobutanoic acid <=> 2-Dehydropantoate. 5,10-Methylenetetrahydrofolate + 3-Methyl-2-oxobutanoic acid + H2O <=> Tetrahydrofolate + 2-Dehydropantoate (R01226, EC 2.1.2.11). Catalysed by 3-methyl-2-oxobutanoate hydroxymethyltransferase: panB (DMB37_31700).
3) 2-Dehydropantoate <=> (R)-Pantoate. (R)-Pantoate + NADP+ <=> 2-Dehydropantoate + NADPH + H+ (R02472, EC 1.1.1.169). Catalysed by 2-dehydropantoate 2-reductase: DMB37_03355, DMB37_05645.
4) New starting compound: L-Aspartate <=> beta-Alanine. L-Aspartate <=> beta-Alanine + CO2 (R00489, EC 4.1.1.11, 4.1.1.15). Catalysed by aspartate 1-decarboxylase: DMB37_23250; glutamate decarboxylase: DMB37_24045.
5) (R)-Pantoate + beta-Alanine <=> Pantothenate. ATP + (R)-Pantoate + beta-Alanine <=> AMP + Diphosphate + Pantothenate (R02473, EC 6.3.2.1). Catalysed by pantoate--beta-alanine ligase: DMB37_02805, DMB37_08045, DMB37_23245.

[Reaction sequence 12]
1) 3-Methyl-2-oxobutanoic acid + Acetyl-CoA <=> alpha-Isopropylmalate. alpha-Isopropylmalate + CoA <=> Acetyl-CoA + 3-Methyl-2-oxobutanoic acid + H2O (R01213, EC 2.3.3.13). Catalysed by 2-isopropylmalate synthase: leuA (DMB37_22620).
2) alpha-Isopropylmalate <=> (2R,3S)-3-Isopropylmalate. alpha-Isopropylmalate <=> 2-Isopropylmaleate + H2O (R03968, EC 4.2.1.33). Catalysed by 3-isopropylmalate/(R)-2-methylmalate dehydratase large subunit: leuC (DMB37_10580); 3-isopropylmalate/(R)-2-methylmalate dehydratase small subunit: leuD (DMB37_10575). Then: (2R,3S)-3-Isopropylmalate <=> 2-Isopropylmaleate + H2O (R04001, EC 4.2.1.33). Catalysed by 3-isopropylmalate/(R)-2-methylmalate dehydratase large subunit: leuC; 3-isopropylmalate/(R)-2-methylmalate dehydratase small subunit: leuD.
3) (2R,3S)-3-Isopropylmalate => 4-Methyl-2-oxopentanoate. (2R,3S)-3-Isopropylmalate + NAD+ <=> (2S)-2-Isopropyl-3-oxosuccinate + NADH + H+ (R04426, EC 1.1.1.85). Catalysed by 3-isopropylmalate dehydrogenase: DMB37_10635, DMB37_33050. Then: 4-Methyl-2-oxopentanoate + CO2 <=> (2S)-2-Isopropyl-3-oxosuccinate (R01652). Non-enzymatic.

[Reaction sequence 13]
1) D-Glucose 1-phosphate <=> dTDP-glucose. dTTP + D-Glucose 1-phosphate <=> Diphosphate + dTDP-glucose (R02328, EC 2.7.7.24). Catalysed by glucose-1-phosphate thymidylyltransferase: rfbA (DMB37_21875).
2) dTDP-glucose <=> dTDP-4-oxo-6-deoxy-D-glucose. dTDP-glucose <=> dTDP-4-oxo-6-deoxy-D-glucose + H2O (R06513, EC 4.2.1.46). Catalysed by dTDP-glucose 4,6-dehydratase: rfbB (DMB37_21895).
3) dTDP-4-oxo-6-deoxy-D-glucose <=> dTDP-4-dehydro-beta-L-rhamnose (R06514, EC 5.1.3.13). Catalysed by dTDP-4-dehydrorhamnose 3,5-epimerase: DMB37_21870, rfbC (DMB37_36745).
4) dTDP-4-dehydro-beta-L-rhamnose <=> dTDP-L-rhamnose. dTDP-L-rhamnose + NADP+ <=> dTDP-4-dehydro-beta-L-rhamnose + NADPH + H+ (R02777, EC 1.1.1.133). Catalysed by dTDP-4-dehydrorhamnose reductase: rfbD (DMB37_13915).

[Reaction sequence 14]
1) Dimethylallyl diphosphate + Isopentenyl diphosphate <=> Geranyl diphosphate. Dimethylallyl diphosphate + Isopentenyl diphosphate <=> Diphosphate + Geranyl diphosphate (R01658, EC 2.5.1.1). Catalysed by geranylgeranyl diphosphate synthase, type I: DMB37_04610, DMB37_28750, DMB37_32130, DMB37_34635, DMB37_34655, DMB37_36250.
2) Geranyl diphosphate + Isopentenyl diphosphate <=> trans,trans-Farnesyl diphosphate. Geranyl diphosphate + Isopentenyl diphosphate <=> Diphosphate + trans,trans-Farnesyl diphosphate (R02003, EC 2.5.1.10). Catalysed by geranylgeranyl diphosphate synthase, type I: DMB37_04610, DMB37_28750, DMB37_32130, DMB37_34635, DMB37_34655, DMB37_36250.
3) trans,trans-Farnesyl diphosphate + Isopentenyl diphosphate <=> Geranylgeranyl diphosphate. trans,trans-Farnesyl diphosphate + Isopentenyl diphosphate <=> Diphosphate + Geranylgeranyl diphosphate (R02061, EC 2.5.1.29). Catalysed by geranylgeranyl diphosphate synthase, type I: DMB37_04610, DMB37_28750, DMB37_32130, DMB37_34635, DMB37_34655, DMB37_36250.

[Reaction sequence 15 (genes listed for only part of it)]
1) Chorismate <=> Isochorismate (R01717, EC 5.4.4.2). Catalysed by isochorismate synthase: DMB37_19670.
2) Isochorismate <=> 2-Succinyl-5-enolpyruvyl-6-hydroxy-3-cyclohexene-1-carboxylate. Isochorismate + 2-Oxoglutarate <=> 2-Succinyl-5-enolpyruvyl-6-hydroxy-3-cyclohexene-1-carboxylate + CO2 (R08165, EC 2.2.1.9). Catalysed by 2-succinyl-5-enolpyruvyl-6-hydroxy-3-cyclohexene-1-carboxylate synthase: DMB37_17400.
3) 2-Succinyl-5-enolpyruvyl-6-hydroxy-3-cyclohexene-1-carboxylate <=> (1R,6R)-6-Hydroxy-2-succinylcyclohexa-2,4-diene-1-carboxylate. Reaction R08166. No gene is listed for this step.
4) (1R,6R)-6-Hydroxy-2-succinylcyclohexa-2,4-diene-1-carboxylate <=> 2-Succinylbenzoate. 2-Succinylbenzoate + H2O <=> (1R,6R)-6-Hydroxy-2-succinylcyclohexa-2,4-diene-1-carboxylate (R04031, EC 4.2.1.113). Catalysed by o-succinylbenzoate synthase: DMB37_20180.
5) 2-Succinylbenzoate <=> 2-Succinylbenzoyl-CoA. ATP + 2-Succinylbenzoate + CoA <=> AMP + Diphosphate + 2-Succinylbenzoyl-CoA (R04030, EC 6.2.1.26). Catalysed by o-succinylbenzoate---CoA ligase: DMB37_17425.
6) 2-Succinylbenzoyl-CoA <=> 1,4-Dihydroxy-2-naphthoyl-CoA. 2-Succinylbenzoyl-CoA <=> 1,4-Dihydroxy-2-naphthoyl-CoA + H2O (R07263, EC 4.1.3.36). Catalysed by naphthoate synthase: DMB37_17415.
7) 1,4-Dihydroxy-2-naphthoyl-CoA <=> 1,4-Dihydroxy-2-naphthoate. 1,4-Dihydroxy-2-naphthoyl-CoA + H2O <=> 1,4-Dihydroxy-2-naphthoate + CoA (R07262, EC 3.1.2.28). Catalysed by 1,4-dihydroxy-2-naphthoyl-CoA hydrolase: DMB37_40290.
8) 1,4-Dihydroxy-2-naphthoate + all-trans-Polyprenyl diphosphate <=> Demethylmenaquinol. all-trans-Polyprenyl diphosphate + 1,4-Dihydroxy-2-naphthoate <=> Demethylmenaquinol + Diphosphate + CO2 (R10757, EC 2.5.1.74). Catalysed by 1,4-dihydroxy-2-naphthoate polyprenyltransferase: DMB37_17460.
9) Demethylmenaquinol <=> Menaquinol. Demethylmenaquinol + S-Adenosyl-L-methionine <=> Menaquinol + S-Adenosyl-L-homocysteine (R09736, EC 2.1.1.163). Catalysed by demethylmenaquinone methyltransferase / 2-methoxy-6-polyprenyl-1,4-benzoquinol methylase: DMB37_17365.

[Reaction sequence 16 (genes listed for only part of it)]
1) L-Aspartate <=> 4-Phospho-L-aspartate. Reaction R00480 (DMB37_22690), as in step 1 of reaction sequence 8.
2) 4-Phospho-L-aspartate <=> L-Aspartate 4-semialdehyde. Reaction R02291 (DMB37_22695), as in step 2 of reaction sequence 8.
3) L-Aspartate 4-semialdehyde <=> (2S,4S)-4-Hydroxy-2,3,4,5-tetrahydrodipicolinate. L-Aspartate 4-semialdehyde + Pyruvate <=> (2S,4S)-4-Hydroxy-2,3,4,5-tetrahydrodipicolinate + H2O (R10147, EC 4.3.3.7). Catalysed by 4-hydroxy-tetrahydrodipicolinate synthase: dapA (DMB37_09055), dapA (DMB37_37560), DMB37_38240.
4) (2S,4S)-4-Hydroxy-2,3,4,5-tetrahydrodipicolinate <=> 2,3,4,5-Tetrahydrodipicolinate. 2,3,4,5-Tetrahydrodipicolinate + NAD+ + H2O <=> (2S,4S)-4-Hydroxy-2,3,4,5-tetrahydrodipicolinate + NADH + H+ (R04198, EC 1.17.1.8). Catalysed by 4-hydroxy-tetrahydrodipicolinate reductase: DMB37_09095. Alternatively: 2,3,4,5-Tetrahydrodipicolinate + NADP+ + H2O <=> (2S,4S)-4-Hydroxy-2,3,4,5-tetrahydrodipicolinate + NADPH + H+ (R04199, EC 1.17.1.8). Catalysed by 4-hydroxy-tetrahydrodipicolinate reductase: DMB37_09095.
5) 2,3,4,5-Tetrahydrodipicolinate <=> LL-2,6-Diaminoheptanedioate. Reaction R07613. No gene is listed for this step.
6) LL-2,6-Diaminoheptanedioate <=> meso-2,6-Diaminoheptanedioate (R02735, EC 5.1.1.7). Catalysed by diaminopimelate epimerase: DMB37_08730, DMB37_10545, dapF (DMB37_40155).
7) meso-2,6-Diaminoheptanedioate <=> L-Lysine. meso-2,6-Diaminoheptanedioate <=> L-Lysine + CO2 (R00451, EC 4.1.1.20). Catalysed by diaminopimelate decarboxylase: DMB37_00045, DMB37_15830, lysA (DMB37_27095), DMB37_28810, lysA (DMB37_28815), DMB37_33140.

[Reaction sequence 17 (genes listed for only part of it)]
1) Phosphoenolpyruvate + D-Erythrose 4-phosphate <=> 2-Dehydro-3-deoxy-D-arabino-heptonate 7-phosphate. Phosphoenolpyruvate + D-Erythrose 4-phosphate + H2O <=> 2-Dehydro-3-deoxy-D-arabino-heptonate 7-phosphate + Orthophosphate (R01826, EC 2.5.1.54). Catalysed by 3-deoxy-7-phosphoheptulonate synthase: DMB37_24490, DMB37_32100.
2) 2-Dehydro-3-deoxy-D-arabino-heptonate 7-phosphate <=> 3-Dehydroquinate. 2-Dehydro-3-deoxy-D-arabino-heptonate 7-phosphate <=> 3-Dehydroquinate + Orthophosphate (R03083, EC 4.2.3.4). Catalysed by 3-dehydroquinate synthase: DMB37_07420; shikimate kinase / 3-dehydroquinate synthase: DMB37_07415.
3) 3-Dehydroquinate <=> 3-Dehydroshikimate. 3-Dehydroquinate <=> 3-Dehydroshikimate + H2O (R03084, EC 4.2.1.10). Catalysed by 3-dehydroquinate dehydratase II: aroQ (DMB37_19880).
4) 3-Dehydroshikimate <=> Shikimate. Reaction R02413. No gene is listed for this step.
5) Shikimate <=> Shikimate 3-phosphate. ATP + Shikimate <=> ADP + Shikimate 3-phosphate (R02412, EC 2.7.1.71). Catalysed by shikimate kinase / 3-dehydroquinate synthase: DMB37_07415.
6) Shikimate 3-phosphate <=> 5-O-(1-Carboxyvinyl)-3-phosphoshikimate. Phosphoenolpyruvate + Shikimate 3-phosphate <=> Orthophosphate + 5-O-(1-Carboxyvinyl)-3-phosphoshikimate (R03460, EC 2.5.1.19). Catalysed by 3-phosphoshikimate 1-carboxyvinyltransferase: aroA (DMB37_13655).
7) 5-O-(1-Carboxyvinyl)-3-phosphoshikimate <=> Chorismate. 5-O-(1-Carboxyvinyl)-3-phosphoshikimate <=> Chorismate + Orthophosphate (R01714, EC 4.2.3.5). Catalysed by chorismate synthase: DMB37_07410.

[Reaction sequence 18]
1) Chorismate <=> Anthranilate. Chorismate + Ammonia <=> Anthranilate + Pyruvate + H2O (R00985, EC 4.1.3.27). Catalysed by anthranilate synthase component I: DMB37_32880. Alternatively: Chorismate + L-Glutamine <=> Anthranilate + Pyruvate + L-Glutamate (R00986, EC 4.1.3.27). Catalysed by anthranilate synthase component I: DMB37_32880.
2) Anthranilate <=> N-(5-Phospho-D-ribosyl)anthranilate. N-(5-Phospho-D-ribosyl)anthranilate + Diphosphate <=> Anthranilate + 5-Phospho-alpha-D-ribose 1-diphosphate (R01073, EC 2.4.2.18). Catalysed by anthranilate phosphoribosyltransferase: trpD (DMB37_32065).
3) N-(5-Phospho-D-ribosyl)anthranilate <=> 1-(2-Carboxyphenylamino)-1-deoxy-D-ribulose 5-phosphate (R03509, EC 5.3.1.24). Catalysed by phosphoribosyl isomerase A: DMB37_32825.
4) 1-(2-Carboxyphenylamino)-1-deoxy-D-ribulose 5-phosphate <=> Indoleglycerol phosphate. 1-(2-Carboxyphenylamino)-1-deoxy-D-ribulose 5-phosphate <=> Indoleglycerol phosphate + CO2 + H2O (R03508, EC 4.1.1.48). Catalysed by indole-3-glycerol phosphate synthase: DMB37_32890.
5) Indoleglycerol phosphate <=> L-Tryptophan. L-Serine + Indoleglycerol phosphate <=> L-Tryptophan + D-Glyceraldehyde 3-phosphate + H2O (R02722, EC 4.2.1.20). Catalysed by tryptophan synthase alpha chain: DMB37_32900; tryptophan synthase beta chain: trpB (DMB37_32895).

[Reaction sequence 19 (genes listed for only part of it)]
1) GTP <=> 2,5-Diamino-6-(5-phospho-D-ribosylamino)pyrimidin-4(3H)-one. GTP + 4 H2O <=> Formate + 2,5-Diamino-6-(5-phospho-D-ribosylamino)pyrimidin-4(3H)-one + 2 Orthophosphate (R00425, EC 3.5.4.25). Catalysed by GTP cyclohydrolase II: DMB37_01695; 3,4-dihydroxy 2-butanone 4-phosphate synthase / GTP cyclohydrolase II: DMB37_07135.
2) 2,5-Diamino-6-(5-phospho-D-ribosylamino)pyrimidin-4(3H)-one <=> 5-Amino-6-(5'-phosphoribosylamino)uracil. Reaction R03459. No gene is listed for this step.
3) 5-Amino-6-(5'-phosphoribosylamino)uracil <=> 5-Amino-6-(5'-phospho-D-ribitylamino)uracil. Reaction R03458. No gene is listed for this step.
4) 5-Amino-6-(5'-phospho-D-ribitylamino)uracil <=> 5-Amino-6-(1-D-ribitylamino)uracil. Reaction R07280. No gene is listed for this step.
5) New starting compound: D-Ribulose 5-phosphate <=> L-3,4-Dihydroxybutan-2-one 4-phosphate. D-Ribulose 5-phosphate <=> L-3,4-Dihydroxybutan-2-one 4-phosphate + Formate (R07281, EC 4.1.99.12). Catalysed by 3,4-dihydroxy 2-butanone 4-phosphate synthase / GTP cyclohydrolase II: DMB37_07135.
6) 5-Amino-6-(1-D-ribitylamino)uracil + L-3,4-Dihydroxybutan-2-one 4-phosphate <=> 6,7-Dimethyl-8-(D-ribityl)lumazine. 5-Amino-6-(1-D-ribitylamino)uracil + L-3,4-Dihydroxybutan-2-one 4-phosphate <=> 6,7-Dimethyl-8-(D-ribityl)lumazine + 2 H2O + Orthophosphate (R04457, EC 2.5.1.78). Catalysed by 6,7-dimethyl-8-ribityllumazine synthase: DMB37_07130.
7) 6,7-Dimethyl-8-(D-ribityl)lumazine <=> Riboflavin. 2 6,7-Dimethyl-8-(D-ribityl)lumazine <=> Riboflavin + 5-Amino-6-(1-D-ribitylamino)uracil (R00066, EC 2.5.1.9). Catalysed by riboflavin synthase: DMB37_07140.
8) Riboflavin <=> FMN. ATP + Riboflavin <=> ADP + FMN (R00549, EC 2.7.1.26). Catalysed by riboflavin kinase / FMN adenylyltransferase: DMB37_09210.
9) FMN <=> FAD. ATP + FMN <=> Diphosphate + FAD (R00161, EC 2.7.7.2). Catalysed by riboflavin kinase / FMN adenylyltransferase: DMB37_09210.

[Reaction sequence 20 (genes listed for only part of it)]
1) D-Glucose 1-phosphate <=> ADP-glucose. ATP + D-Glucose 1-phosphate <=> Diphosphate + ADP-glucose (R00948, EC 2.7.7.27). Catalysed by glucose-1-phosphate adenylyltransferase: glgC (DMB37_14430).
2) ADP-glucose <=> Amylose. Reaction R02421. No gene is listed for this step.
3) Amylose <=> Starch (R02110, EC 2.4.1.18). Catalysed by 1,4-alpha-glucan branching enzyme: DMB37_27290; 1,4-alpha-glucan branching enzyme: DMB37_11045.
4) Starch <=> Maltodextrin. Starch + n H2O <=> (n+1) Maltodextrin (R11261, EC 3.2.1.68). Catalysed by isoamylase: glgX (DMB37_32610).
5) Maltodextrin <=> 1-alpha-D-[(1->4)-alpha-D-Glucosyl](n-1)-alpha-D-glucopyranoside (R01824, EC 5.4.99.15). Catalysed by (1->4)-alpha-D-glucan 1-alpha-D-glucosylmutase: treY (DMB37_32605).
6) 1-alpha-D-[(1->4)-alpha-D-Glucosyl](n-1)-alpha-D-glucopyranoside <=> alpha,alpha-Trehalose. 1-alpha-D-[(1->4)-alpha-D-Glucosyl](n-1)-alpha-D-glucopyranoside + H2O <=> alpha,alpha-Trehalose + Maltodextrin (R11256, EC 3.2.1.141). Catalysed by maltooligosyltrehalose trehalohydrolase: treZ (DMB37_32565).

[Reaction sequence 21]
1) Chorismate <=> Prephenate (R01715, EC 5.4.99.5). Catalysed by chorismate mutase: DMB37_16500, DMB37_21295.
2) Prephenate <=> Phenylpyruvate. Prephenate <=> Phenylpyruvate + H2O + CO2 (R01373, EC 4.2.1.51, 4.2.1.91). Catalysed by cyclohexadienyl dehydratase: DMB37_06890; prephenate dehydratase: DMB37_21495.
3) Phenylpyruvate <=> L-Phenylalanine. L-Phenylalanine + 2-Oxoglutarate <=> Phenylpyruvate + L-Glutamate (R00694, EC 2.6.1.1, 2.6.1.9). Catalysed by aspartate aminotransferase: DMB37_12825; histidinol-phosphate aminotransferase: DMB37_20015, hisC, DMB37_31560, DMB37_32795.

[Reaction sequence 22 (genes listed for only part of it)]
1) L-Glutamate + L-Cysteine => gamma-L-Glutamyl-L-cysteine. ATP + L-Glutamate + L-Cysteine <=> ADP + Orthophosphate + gamma-L-Glutamyl-L-cysteine (R00894, EC 6.3.2.2). Catalysed by glutamate---cysteine ligase: egtA (DMB37_15945).
2) New starting compound: L-Histidine => Hercynine. L-Histidine + 3 S-Adenosyl-L-methionine + H+ <=> Hercynine + 3 S-Adenosyl-L-homocysteine (R01169, EC 2.1.1.44). Catalysed by L-histidine Nalpha-methyltransferase: egtD (DMB37_15930).
3) gamma-L-Glutamyl-L-cysteine + Hercynine => gamma-L-Glutamyl-S-(hercyn-2-yl)-L-cysteine S-oxide. Hercynine + gamma-L-Glutamyl-L-cysteine + Oxygen <=> gamma-L-Glutamyl-S-(hercyn-2-yl)-L-cysteine S-oxide + H2O (R11013, EC 1.14.99.50). Catalysed by gamma-glutamyl hercynylcysteine S-oxide synthase: DMB37_15940.
4) gamma-L-Glutamyl-S-(hercyn-2-yl)-L-cysteine S-oxide => S-(Hercyn-2-yl)-L-cysteine S-oxide. gamma-L-Glutamyl-S-(hercyn-2-yl)-L-cysteine S-oxide + H2O <=> S-(Hercyn-2-yl)-L-cysteine S-oxide + L-Glutamate (R11021, EC 3.5.1.118). Catalysed by gamma-glutamyl hercynylcysteine S-oxide hydrolase: DMB37_15935.
5) S-(Hercyn-2-yl)-L-cysteine S-oxide => Ergothioneine. Reaction R11023. No gene is listed for this step.

[Reaction sequence 23 (genes listed for only part of it)]
1) L-Tryptophan <=> 7-Chloro-L-tryptophan. Reaction R09570. No gene is listed for this step.
2) 7-Chloro-L-tryptophan <=> Monodechloroaminopyrrolnitrin. 7-Chloro-L-tryptophan + Oxygen <=> Monodechloroaminopyrrolnitrin + CO2 + 2 H2O (R11105). Catalysed by monodechloroaminopyrrolnitrin synthase: DMB37_02060.

The pathway described above: Biosynthesis of secondary metabolites - Nocardia sp. CS682
KEGG pathway noz01110
Class: Pathway map
